Mycolic acid biosynthesis - Pseudomonas protegens CHA0
KEGG pathway pprc00074
Organism: Pseudomonas protegens CHA0 (Prokaryotes > Bacteria > other Gammaproteobacteria > Pseudomonas)
The steps and any description are KEGG's general ones. This genome's genes are matched to them by orthology.
Class: Metabolism > Lipid metabolism

Mycolic acids are alpha-alkyl, beta-hydroxy long-chain fatty acids, which are essential components of the cell walls of mycobacteria and related bacteria such as Nocardia and Rhodococcus. The structures of mycolic acids are composed of a meromycolic chain and an alpha-branch. Functional groups and carbon chain lengths vary depending on the genus, species and strain levels of bacteria. Corynebacteria also synthesize mycolic acids, called corynomycolic acids, which are shorter and less modified than mycobacterial mycolic acids. In mycobacteria, the biosynthetic pathway starts with de novo synthesis and elongation of fatty acids by FAS I and FAS II, respectively. FAS II products undergo further elongation, desaturation and modification to produce meromycolic acids, while carboxylation of very-long-chain acyl-CoA further elongated by FAS I yields carboxyacyl-CoA (alpha-branch). Mycolic beta-ketoester formed by condensation of the activated meromycolic chain and the carboxylated acyl chain, upon reduction, leads to the mature mycolate, TMM (trehalose monomycolate). Mycolyltransferase (Ag85) then catalyzes the transfer of a mycolate from TMM to the cell wall arabinogalactan and to other TMMs to form mAGP and TDM (trehalose dimycolate), respectively.

## Reactions
Malonyl-CoA + Acyl-carrier protein => Malonyl-[acyl-carrier protein]. Malonyl-CoA + Acyl-carrier protein <=> CoA + Malonyl-[acyl-carrier protein] (R01626, EC 2.3.1.39). Catalysed by [acyl-carrier-protein] S-malonyltransferase: fabD1 (PFLCHA0_c18320).
Apo-[acyl-carrier protein] => Acyl-carrier protein. CoA + Apo-[acyl-carrier protein] <=> Adenosine 3',5'-bisphosphate + Acyl-carrier protein (R01625, EC 2.7.8.7). Catalysed by enterobactin synthetase component D / holo-[acyl-carrier protein] synthase: PFLCHA0_c45440.

## Other genes on the map
/: holo-[acyl-carrier protein] synthase [EC:6.3.2.14 2.7.8.7]
PFLCHA0_c04840: acp-2: acyl carrier protein [K02078]
acpC (PFLCHA0_c04850): acyl carrier protein AcpC [K02078]
acpP (PFLCHA0_c18340): acyl carrier protein AcpP [K02078]
